One subsystem of NP_bin_38_pep (JianfengLiu1/Biohydrogen_GEMs_iMeta), a genome-scale metabolic model of an organism or community that the file does not name: 5 reactions and 1 gene.
The model file names no subsystems; reactions are grouped by the subsystem or pathway that their identifiers have in BiGG, VMH, KEGG or MetaCyc, so a group may be only a fragment of its pathway.

- GTP + NAD+ -> GDP + H+ + NADP+ in the cytosol. NAD kinase  GTP (EC 2.7.1.23), encoded by NP_bin_38_GM000453.
- DATP + NAD+ -> DADP + H+ + NADP+ in the cytosol. NAD kinase  dATP (EC 2.7.1.23), encoded by NP_bin_38_GM000453.
- DGTP + NAD+ -> DGDP + H+ + NADP+ in the cytosol. NAD kinase  dGTP (EC 2.7.1.23), encoded by NP_bin_38_GM000453.
- DCTP + NAD+ -> DCDP + H+ + NADP+ in the cytosol. NAD kinase  dCTP (EC 2.7.1.23), encoded by NP_bin_38_GM000453.
- DTTP + NAD+ -> DTDP + H+ + NADP+ in the cytosol. NAD kinase  dTTP (EC 2.7.1.23), encoded by NP_bin_38_GM000453.

Subsystem: Nucleotides and nucleic acids